Arginine and proline metabolism in Gardnerella vaginalis
Subsystem of 2702.149 (emmamglass/bacterialvaginosis_interactions), a genome-scale metabolic model of Gardnerella vaginalis. It holds 14 reactions and 12 genes.
The model file names no subsystems; reactions are grouped by the subsystem or pathway that their identifiers have in BiGG, VMH, KEGG or MetaCyc, so a group may be only a fragment of its pathway.
Gene identifiers with a prefix, such as vei:Veis_0353, appear to be sequence matches in KEGG and can belong to other species.

- 4-Guanidinobutanamide + H2O → 4-Guanidinobutanoate + NH3 in the cytosol. 4-Guanidinobutanamide amidohydrolase (EC 3.5.1.4), encoded by vei:Veis_0353 or lagg:B0E33_10030.
- O2 + gamma-L-Glutamylputrescine + H2O → gamma-glutamyl-gamma-butyraldehyde + H2O2 + NH3 in the cytosol. rxn05124 (EC 1.4.3.-, 1.4.3.M3), encoded by bac:BamMC406_5161.
- trans-4-Hydroxy-L-proline + NAD ⇌ 3-Hydroxy-L-1-pyrroline-5-carboxylate + NADH + 2 H+ in the cytosol. HPROa (EC 1.5.1.2), encoded by gvh:HMPREF9231_0861.
- NADP + trans-4-Hydroxy-L-proline ⇌ NADPH + 2 H+ + 3-Hydroxy-L-1-pyrroline-5-carboxylate in the cytosol. L-hydroxyproline dehydrogenase (NADP) (EC 1.5.1.2), encoded by gvh:HMPREF9231_0861.
- (2S,4R)-2-amino-4-hydroxypentanedioate + 2-Oxoglutarate ⇌ (2R)-2-hydroxy-4-oxopentanedioate + L-Glutamate in the cytosol. L-erythro-4-Hydroxyglutamate:2-oxoglutarate aminotransferase (EC 2.6.1.1, 2.6.1.23), encoded by gvh:HMPREF9231_1230.
- Acetyl-CoA + L-Glutamate → N-Acetyl-L-glutamate + CoA + H+ in the cytosol. Amino-Acid N-Acetyltransferase (EC 2.3.1.1), encoded by cig:E7741_00380.
- ATP + L-Glutamate ⇌ L-Glutamyl 5-phosphate + ADP in the cytosol. ATP-L-glutamate 5-phosphotransferase (EC 2.7.2.11), encoded by gvg:HMPREF0421_20324.
- NADPH + H+ + L-Glutamyl 5-phosphate → L-Glutamate5-semialdehyde + NADP + Phosphate in the cytosol. Glutamate-5-Semialdehyde Dehydrogenase, Glyoxysome (EC 1.2.1.41), encoded by gvh:HMPREF9231_0705.
- Ornithine + H+ → CO2 + Putrescine in the cytosol. Ornithine Decarboxylase (EC 4.1.1.17), encoded by nsh:GXM_10276.
- Putrescine + Acetyl-CoA → N-Acetylputrescine + CoA + H+ in the cytosol. Acetyl-Coa:Putrescine N-Acetyltransferase (EC 2.3.1.57), encoded by frf:LO80_03075.
- Ornithine → L-Proline + NH3 in the cytosol. L-Ornithine Ammonia-Lyase (Cyclizing; L-Proline-Forming) (EC 4.3.1.12), encoded by car:cauri_1343.
- L-Proline + NADP ⇌ 1-Pyrroline-5-carboxylate + NADPH + 2 H+ in the cytosol. 1-pyrroline-5-carboxylate reductase (EC 1.5.1.2), encoded by gvh:HMPREF9231_0861.
- NAD + L-Proline ⇌ NADH + 2 H+ + 1-Pyrroline-5-carboxylate in the cytosol. 1-pyrroline-5-carboxylate reductase (EC 1.5.1.2), encoded by gvh:HMPREF9231_0861.
- L-Proline → D-Proline in the cytosol. Proline Racemase (EC 5.1.1.4), encoded by hdi:HDIA_0807.

Genes: frf:LO80_03075, vei:Veis_0353, lagg:B0E33_10030, bac:BamMC406_5161, gvh:HMPREF9231_0861, cig:E7741_00380, gvg:HMPREF0421_20324, gvh:HMPREF9231_1230, hdi:HDIA_0807, gvh:HMPREF9231_0705, nsh:GXM_10276, car:cauri_1343